A KEGG organism pathway
Organism: Mycobacterium liflandii (Prokaryotes > Bacteria > Actinomycetota > Mycobacterium) (part 1 of 2)
Genes are placed on KEGG's reference pathway by orthology. The organism may not use every step.

Reaction sequence 1:
Step 1: beta-D-Glucose 6-phosphate <=> D-Glucono-1,5-lactone 6-phosphate. beta-D-Glucose 6-phosphate + NADP+ <=> D-Glucono-1,5-lactone 6-phosphate + NADPH + H+ (R02736, EC 1.1.1.363, 1.1.1.49). Catalysed by glucose-6-phosphate 1-dehydrogenase: zwf2 (MULP_02695), zwf1 (MULP_04546). Alternatively: beta-D-Glucose 6-phosphate + NAD+ <=> D-Glucono-1,5-lactone 6-phosphate + NADH + H+ (R10907, EC 1.1.1.363). Catalysed by glucose-6-phosphate 1-dehydrogenase: zwf2, zwf1.
Step 2: D-Glucono-1,5-lactone 6-phosphate <=> 6-Phospho-D-gluconate. D-Glucono-1,5-lactone 6-phosphate + H2O <=> 6-Phospho-D-gluconate (R02035, EC 3.1.1.31). Catalysed by 6-phosphogluconolactonase: devB (MULP_02693).
Step 3: 6-Phospho-D-gluconate <=> D-Ribulose 5-phosphate. 6-Phospho-D-gluconate + NADP+ <=> D-Ribulose 5-phosphate + CO2 + NADPH + H+ (R01528, EC 1.1.1.44). Catalysed by 6-phosphogluconate dehydrogenase: gnd2 (MULP_04545). Alternatively: 6-Phospho-D-gluconate + NAD+ <=> D-Ribulose 5-phosphate + CO2 + NADH + H+ (R10221, EC 1.1.1.343). Catalysed by 6-phosphogluconate dehydrogenase: gnd2.
Step 4: D-Ribulose 5-phosphate <=> D-Xylulose 5-phosphate (R01529, EC 5.1.3.1). Catalysed by ribulose-phosphate 3-epimerase: rpe (MULP_02948).
Step 5: From the product of step 3: D-Ribulose 5-phosphate <=> D-Ribose 5-phosphate. D-Ribose 5-phosphate <=> D-Ribulose 5-phosphate (R01056, EC 5.3.1.6). Catalysed by ribose 5-phosphate isomerase B: rpiB (MULP_04049).
Step 6: D-Ribose 5-phosphate + D-Xylulose 5-phosphate <=> Sedoheptulose 7-phosphate + D-Glyceraldehyde 3-phosphate. Sedoheptulose 7-phosphate + D-Glyceraldehyde 3-phosphate <=> D-Ribose 5-phosphate + D-Xylulose 5-phosphate (R01641, EC 2.2.1.1). Catalysed by transketolase: tkt (MULP_02697).
Step 7: Sedoheptulose 7-phosphate + D-Glyceraldehyde 3-phosphate <=> D-Erythrose 4-phosphate + D-Fructose 6-phosphate (R08575, EC 2.2.1.2). Catalysed by transaldolase: tal (MULP_02696).
Step 8: D-Erythrose 4-phosphate + D-Xylulose 5-phosphate <=> D-Fructose 6-phosphate + D-Glyceraldehyde 3-phosphate. D-Fructose 6-phosphate + D-Glyceraldehyde 3-phosphate <=> D-Erythrose 4-phosphate + D-Xylulose 5-phosphate (R01067, EC 2.2.1.1). Catalysed by transketolase: tkt.
Step 9: D-Fructose 6-phosphate <=> alpha-D-Glucose 6-phosphate. alpha-D-Glucose 6-phosphate <=> D-Fructose 6-phosphate (R13199, EC 5.3.1.9). Catalysed by glucose-6-phosphate isomerase: pgi (MULP_04774).
Step 10: alpha-D-Glucose 6-phosphate <=> beta-D-Glucose 6-phosphate (R02739, EC 5.3.1.9). Catalysed by glucose-6-phosphate isomerase: pgi.

Reaction sequence 2 (genes listed for only part of it):
Step 1: Oxaloacetate + Propanoyl-CoA <=> 2-Methylcitrate. 2-Methylcitrate + CoA <=> Propanoyl-CoA + Oxaloacetate + H2O (R00931, EC 2.3.3.5). Catalysed by 2-methylcitrate synthase: gltA1 (MULP_01552).
Step 2: 2-Methylcitrate <=> 2-Methyl-trans-aconitate. Reaction R11263. No gene is listed for this step.
Step 3: 2-Methyl-trans-aconitate <=> (Z)-But-2-ene-1,2,3-tricarboxylate. Reaction R11264. No gene is listed for this step.
Alternative to steps 2-3: 2-Methylcitrate <=> (Z)-But-2-ene-1,2,3-tricarboxylate. 2-Methylcitrate <=> (Z)-But-2-ene-1,2,3-tricarboxylate + H2O (R04424, EC 4.2.1.79). Catalysed by 2-methylcitrate dehydratase: MULP_01550.
Step 4: (Z)-But-2-ene-1,2,3-tricarboxylate <=> (2S,3R)-3-Hydroxybutane-1,2,3-tricarboxylate. (2S,3R)-3-Hydroxybutane-1,2,3-tricarboxylate <=> (Z)-But-2-ene-1,2,3-tricarboxylate + H2O (R04425, EC 4.2.1.99). Catalysed by aconitate hydratase A / 2-methylisocitrate dehydratase: acn (MULP_03326).
Step 5: (2S,3R)-3-Hydroxybutane-1,2,3-tricarboxylate <=> Succinate. (2S,3R)-3-Hydroxybutane-1,2,3-tricarboxylate <=> Pyruvate + Succinate (R00409, EC 4.1.3.30). Catalysed by isocitrate/methylisocitrate lyase: icl (MULP_00808), icl2 (MULP_02582); methylisocitrate lyase: MULP_01551.
Step 6: Succinate <=> Fumarate. Quinone + Succinate <=> Hydroquinone + Fumarate (R02164, EC 1.3.5.1). Catalysed by succinate dehydrogenase flavoprotein subunit: sdhA_1 (MULP_00514), sdhA (MULP_01356); succinate dehydrogenase iron-sulfur subunit: sdhB_1 (MULP_00513), sdhB (MULP_01355); succinate dehydrogenase cytochrome b subunit: sdhC (MULP_01358); succinate dehydrogenase membrane anchor subunit: sdhD (MULP_01357).
Step 7: Fumarate <=> (S)-Malate. (S)-Malate <=> Fumarate + H2O (R01082, EC 4.2.1.2). Catalysed by fumarate hydratase, class II: fum (MULP_04584).
Step 8: (S)-Malate <=> Oxaloacetate. (S)-Malate + NAD+ <=> Oxaloacetate + NADH + H+ (R00342, EC 1.1.1.37). Catalysed by malate dehydrogenase: mdh (MULP_04372). Alternatively: (S)-Malate + Quinone <=> Oxaloacetate + Hydroquinone (R00361, EC 1.1.5.4). Catalysed by malate dehydrogenase (quinone): mqo (MULP_02050).

Reaction sequence 3:
Step 1: Sulfate <=> Adenylyl sulfate. ATP + Sulfate <=> Diphosphate + Adenylyl sulfate (R00529, EC 2.7.7.4). Catalysed by bifunctional enzyme CysN/CysC: cysN (MULP_04299); sulfate adenylyltransferase subunit 2: cysD (MULP_04300); sulfate adenylyltransferase: sat (MULP_04439).
Step 2: Adenylyl sulfate <=> 3'-Phosphoadenylyl sulfate. ATP + Adenylyl sulfate <=> ADP + 3'-Phosphoadenylyl sulfate (R00509, EC 2.7.1.25). Catalysed by bifunctional enzyme CysN/CysC: cysN.
Step 3: 3'-Phosphoadenylyl sulfate <=> Sulfite. Thioredoxin + 3'-Phosphoadenylyl sulfate <=> Thioredoxin disulfide + Sulfite + Adenosine 3',5'-bisphosphate (R02021, EC 1.8.4.8). Catalysed by phosphoadenosine phosphosulfate reductase: cysH_1 (MULP_03683), cysH (MULP_03961).
Step 4: Sulfite <=> Hydrogen sulfide. Hydrogen sulfide + 3 NADP+ + 3 H2O <=> Sulfite + 3 NADPH + 3 H+ (R00858, EC 1.8.1.2). Catalysed by sulfite reductase (NADPH) flavoprotein alpha-component: fdhF (MULP_03887). Alternatively: Hydrogen sulfide + 6 Oxidized ferredoxin + 3 H2O <=> Sulfite + 6 Reduced ferredoxin + 6 H+ (R00859, EC 1.8.7.1). Catalysed by sulfite reductase (ferredoxin): nirA (MULP_03682), nirA_1 (MULP_03960).

Reaction sequence 4 (genes listed for only part of it):
Step 1: Acetyl-CoA <=> Pyruvate. 2 Reduced ferredoxin + Acetyl-CoA + CO2 + 2 H+ <=> 2 Oxidized ferredoxin + Pyruvate + CoA (R01196, EC 1.2.7.1, 1.2.7.11). Catalysed by 2-oxoglutarate/2-oxoacid ferredoxin oxidoreductase subunit alpha: porA (MULP_04040); 2-oxoglutarate/2-oxoacid ferredoxin oxidoreductase subunit beta: porB (MULP_04039); pyruvate-ferredoxin/flavodoxin oxidoreductase: MULP_03672. Alternatively: Pyruvate + CoA + Oxidized flavodoxin <=> Acetyl-CoA + CO2 + Reduced flavodoxin (R10866, EC 1.2.8.1). Catalysed by pyruvate-ferredoxin/flavodoxin oxidoreductase: MULP_03672.
Step 2: Pyruvate <=> Phosphoenolpyruvate. ATP + Pyruvate + H2O <=> AMP + Phosphoenolpyruvate + Orthophosphate (R00199, EC 2.7.9.2). Catalysed by pyruvate, water dikinase: MULP_03674. Alternatively: ATP + Pyruvate + Orthophosphate <=> AMP + Phosphoenolpyruvate + Diphosphate (R00206, EC 2.7.9.1). Catalysed by pyruvate, orthophosphate dikinase: ppdK (MULP_04534).
Step 3: Phosphoenolpyruvate <=> Oxaloacetate. Orthophosphate + Oxaloacetate <=> H2O + Phosphoenolpyruvate + CO2 (R00345, EC 4.1.1.31). Catalysed by phosphoenolpyruvate carboxylase: ppc (MULP_02690).
Alternative to steps 2-3: Pyruvate <=> Oxaloacetate. ATP + Pyruvate + HCO3- <=> ADP + Orthophosphate + Oxaloacetate (R00344, EC 6.4.1.1). Catalysed by pyruvate carboxylase: pca (MULP_01904).
Step 4: Oxaloacetate <=> (S)-Malate. Reaction R00342 (mdh), as in step 8 of reaction sequence 2.
Step 5: (S)-Malate <=> Fumarate. Reaction R01082 (fum), as in step 7 of reaction sequence 2.
Step 6: Fumarate <=> Succinate. Reaction R02164 (sdhA_1, sdhA, sdhB_1, sdhB, sdhC, sdhD), as in step 6 of reaction sequence 2.
Step 7: Succinate <=> Succinyl-CoA. ATP + Succinate + CoA <=> ADP + Orthophosphate + Succinyl-CoA (R00405, EC 6.2.1.5). Catalysed by succinyl-CoA synthetase alpha subunit: sucD (MULP_04764); succinyl-CoA synthetase beta subunit: sucC (MULP_04765).
Step 8: Succinyl-CoA <=> 2-Oxoglutarate. 2 Reduced ferredoxin + Succinyl-CoA + CO2 + 2 H+ <=> 2 Oxidized ferredoxin + 2-Oxoglutarate + CoA (R01197, EC 1.2.7.11, 1.2.7.3). Catalysed by 2-oxoglutarate/2-oxoacid ferredoxin oxidoreductase subunit alpha: porA; 2-oxoglutarate/2-oxoacid ferredoxin oxidoreductase subunit beta: porB.
Step 9: 2-Oxoglutarate <=> Isocitrate. Isocitrate + NADP+ <=> 2-Oxoglutarate + CO2 + NADPH + H+ (R00267, EC 1.1.1.42). Catalysed by isocitrate dehydrogenase: icd2 (MULP_00143), icd (MULP_01336).
Step 10: Isocitrate <=> cis-Aconitate. Isocitrate <=> cis-Aconitate + H2O (R01900, EC 4.2.1.3). Catalysed by aconitate hydratase: acn.
Step 11: cis-Aconitate <=> Citrate. Citrate <=> cis-Aconitate + H2O (R01325, EC 4.2.1.3). Catalysed by aconitate hydratase: acn.
Step 12: Citrate <=> (3S)-Citryl-CoA. Reaction R01322. No gene is listed for this step.
Step 13: (3S)-Citryl-CoA <=> Oxaloacetate + Acetyl-CoA. Reaction R00354. No gene is listed for this step.

Reaction sequence 5 (genes listed for only part of it):
Step 1: CO2 + D-Ribulose 1,5-bisphosphate <=> 3-Phospho-D-glycerate. Reaction R00024. No gene is listed for this step.
Step 2: 3-Phospho-D-glycerate <=> 3-Phospho-D-glyceroyl phosphate. ATP + 3-Phospho-D-glycerate <=> ADP + 3-Phospho-D-glyceroyl phosphate (R01512, EC 2.7.2.3). Catalysed by phosphoglycerate kinase: pgk (MULP_02683).
Step 3: 3-Phospho-D-glyceroyl phosphate <=> D-Glyceraldehyde 3-phosphate. D-Glyceraldehyde 3-phosphate + Orthophosphate + NAD+ <=> 3-Phospho-D-glyceroyl phosphate + NADH + H+ (R01061, EC 1.2.1.12). Catalysed by glyceraldehyde 3-phosphate dehydrogenase (phosphorylating): gap (MULP_02682).
Step 4: D-Glyceraldehyde 3-phosphate <=> Glycerone phosphate (R01015, EC 5.3.1.1). Catalysed by triosephosphate isomerase (TIM): tpi (MULP_02684).
Step 5: D-Glyceraldehyde 3-phosphate + Glycerone phosphate <=> D-Fructose 1,6-bisphosphate. D-Fructose 1,6-bisphosphate <=> Glycerone phosphate + D-Glyceraldehyde 3-phosphate (R01068, EC 4.1.2.13). Catalysed by fructose-bisphosphate aldolase, class II: fba (MULP_00658).
Step 6: D-Fructose 1,6-bisphosphate <=> D-Fructose 6-phosphate. D-Fructose 1,6-bisphosphate + H2O <=> D-Fructose 6-phosphate + Orthophosphate (R00762, EC 3.1.3.11). Catalysed by fructose-1,6-bisphosphatase II: glpX (MULP_04583).
Step 7: D-Fructose 6-phosphate + D-Glyceraldehyde 3-phosphate <=> D-Erythrose 4-phosphate + D-Xylulose 5-phosphate. Reaction R01067 (tkt), as in step 8 of reaction sequence 1.
Step 8: D-Erythrose 4-phosphate + Glycerone phosphate <=> Sedoheptulose 1,7-bisphosphate. Sedoheptulose 1,7-bisphosphate <=> Glycerone phosphate + D-Erythrose 4-phosphate (R01829, EC 4.1.2.13). Catalysed by fructose-bisphosphate aldolase, class II: fba.
Step 9: From the product of step 7: D-Erythrose 4-phosphate + D-Fructose 6-phosphate <=> Sedoheptulose 7-phosphate + D-Glyceraldehyde 3-phosphate. Reaction R08575 (tal), as in step 7 of reaction sequence 1.
Step 10: From the product of step 8: Sedoheptulose 1,7-bisphosphate <=> Sedoheptulose 7-phosphate. Reaction R01845. No gene is listed for this step.
Step 11: Sedoheptulose 7-phosphate + D-Glyceraldehyde 3-phosphate <=> D-Ribose 5-phosphate + D-Xylulose 5-phosphate. Reaction R01641 (tkt), as in step 6 of reaction sequence 1.
Step 12: D-Ribose 5-phosphate <=> D-Ribulose 5-phosphate. Reaction R01056 (rpiB), as in step 5 of reaction sequence 1.
Step 13: From the product of step 11: D-Xylulose 5-phosphate <=> D-Ribulose 5-phosphate. Reaction R01529 (rpe), as in step 4 of reaction sequence 1.
Step 14: D-Ribulose 5-phosphate <=> D-Ribulose 1,5-bisphosphate. Reaction R01523. No gene is listed for this step.

Reaction sequence 6:
Step 1: 5-Amino-6-(1-D-ribitylamino)uracil <=> 5-Amino-5-(4-hydroxybenzyl)-6-(D-ribitylimino)-5,6-dihydrouracil. 5-Amino-6-(1-D-ribitylamino)uracil + L-Tyrosine + S-Adenosyl-L-methionine <=> 5-Amino-5-(4-hydroxybenzyl)-6-(D-ribitylimino)-5,6-dihydrouracil + Iminoglycine + L-Methionine + 5'-Deoxyadenosine (R12161, EC 2.5.1.147). Catalysed by FO synthase: fbiC (MULP_04464).
Step 2: 5-Amino-5-(4-hydroxybenzyl)-6-(D-ribitylimino)-5,6-dihydrouracil <=> 7,8-Didemethyl-8-hydroxy-5-deazariboflavin. 5-Amino-5-(4-hydroxybenzyl)-6-(D-ribitylimino)-5,6-dihydrouracil + S-Adenosyl-L-methionine <=> 7,8-Didemethyl-8-hydroxy-5-deazariboflavin + Ammonia + L-Methionine + 5'-Deoxyadenosine (R12162, EC 4.3.1.32). Catalysed by FO synthase: fbiC.
Step 3: New starting compound: (2S)-2-Phospholactate <=> (2S)-Lactyl-2-diphospho-5'-guanosine. (2S)-2-Phospholactate + GTP <=> (2S)-Lactyl-2-diphospho-5'-guanosine + Diphosphate (R09397, EC 2.7.7.68). Catalysed by 2-phospho-L-lactate/phosphoenolpyruvate guanylyltransferase: cofC (MULP_01887).
Step 4: (2S)-Lactyl-2-diphospho-5'-guanosine + 7,8-Didemethyl-8-hydroxy-5-deazariboflavin <=> Coenzyme F420-0. 7,8-Didemethyl-8-hydroxy-5-deazariboflavin + (2S)-Lactyl-2-diphospho-5'-guanosine <=> Coenzyme F420-0 + GMP (R09398, EC 2.7.8.28). Catalysed by LPPG:FO 2-phospho-L-lactate transferase: fbiA (MULP_01442).
Step 5: Coenzyme F420-0 <=> Coenzyme F420-1. Coenzyme F420-0 + GTP + L-Glutamate <=> Coenzyme F420-1 + GDP + Orthophosphate (R09399, EC 6.3.2.31). Catalysed by dehydro coenzyme F420 reductase / coenzyme F420-0:L-glutamate ligase / coenzyme F420-1:gamma-L-glutamate ligase: fbiB (MULP_01441).
Step 6: Coenzyme F420-1 <=> Coenzyme F420. Coenzyme F420-1 + GTP + L-Glutamate <=> Coenzyme F420 + GDP + Orthophosphate (R09400, EC 6.3.2.34). Catalysed by dehydro coenzyme F420 reductase / coenzyme F420-0:L-glutamate ligase / coenzyme F420-1:gamma-L-glutamate ligase: fbiB.

Reaction sequence 7 (genes listed for only part of it):
Step 1: trans-Cinnamate <=> cis-3-(3-Carboxyethenyl)-3,5-cyclohexadiene-1,2-diol. Reaction R06783. No gene is listed for this step.
Step 2: cis-3-(3-Carboxyethenyl)-3,5-cyclohexadiene-1,2-diol <=> trans-2,3-Dihydroxycinnamate. Reaction R06785. No gene is listed for this step.
Step 3: From the substrate of step 1: trans-Cinnamate => trans-3-Hydroxycinnamate. Reaction R06781. No gene is listed for this step.
Step 4: trans-3-Hydroxycinnamate <=> trans-2,3-Dihydroxycinnamate. trans-3-Hydroxycinnamate + Oxygen + NADH + H+ <=> trans-2,3-Dihydroxycinnamate + H2O + NAD+ (R06787, EC 1.14.13.127). Catalysed by 3-(3-hydroxy-phenyl)propionate hydroxylase: MULP_01621, MULP_02835, MULP_05007.
Step 5: trans-2,3-Dihydroxycinnamate <=> 2-Hydroxy-6-ketononatrienedioate. Reaction R06788. No gene is listed for this step.
Step 6: 2-Hydroxy-6-ketononatrienedioate <=> 2-Hydroxy-2,4-pentadienoate. 2-Hydroxy-6-ketononatrienedioate + H2O <=> 2-Hydroxy-2,4-pentadienoate + Fumarate (R06789, EC 3.7.1.14). Catalysed by 2-hydroxy-6-oxonona-2,4-dienedioate hydrolase: MULP_04949, bphD_1 (MULP_05008).
Step 7: 2-Hydroxy-2,4-pentadienoate <=> 4-Hydroxy-2-oxopentanoate. 2-Hydroxy-2,4-pentadienoate + H2O <=> 4-Hydroxy-2-oxopentanoate (R02601, EC 4.2.1.80). Catalysed by 2-keto-4-pentenoate hydratase: MULP_05275.
Step 8: 4-Hydroxy-2-oxopentanoate <=> Acetaldehyde. Acetaldehyde + Pyruvate <=> 4-Hydroxy-2-oxopentanoate (R00750, EC 4.1.3.39). Catalysed by 4-hydroxy 2-oxovalerate aldolase: MULP_01624, MULP_05273.
Step 9: Acetaldehyde <=> Acetyl-CoA. Acetaldehyde + CoA + NAD+ <=> Acetyl-CoA + NADH + H+ (R00228, EC 1.2.1.10). Catalysed by acetaldehyde dehydrogenase / alcohol dehydrogenase: MULP_04274; acetaldehyde dehydrogenase: mhpF (MULP_01623), mhpF_1 (MULP_05274).

Reaction sequence 8 (genes listed for only part of it):
Step 1: L-Aspartate <=> 4-Phospho-L-aspartate. ATP + L-Aspartate <=> ADP + 4-Phospho-L-aspartate (R00480, EC 2.7.2.4). Catalysed by aspartate kinase: ask (MULP_05501).
Step 2: 4-Phospho-L-aspartate <=> L-Aspartate 4-semialdehyde. L-Aspartate 4-semialdehyde + Orthophosphate + NADP+ <=> 4-Phospho-L-aspartate + NADPH + H+ (R02291, EC 1.2.1.11). Catalysed by aspartate-semialdehyde dehydrogenase: asd (MULP_05500).
Step 3: L-Aspartate 4-semialdehyde <=> L-2,4-Diaminobutanoate. L-Glutamate + L-Aspartate 4-semialdehyde <=> 2-Oxoglutarate + L-2,4-Diaminobutanoate (R06977, EC 2.6.1.76). Catalysed by diaminobutyrate-2-oxoglutarate transaminase: gabT_2 (MULP_00152).
Step 4: L-2,4-Diaminobutanoate <=> N(gamma)-Acetyldiaminobutyrate. Reaction R06978. No gene is listed for this step.
Step 5: N(gamma)-Acetyldiaminobutyrate <=> Ectoine. Reaction R06979. No gene is listed for this step.

Further reactions:
Acetyl-CoA <=> Malonyl-CoA. ATP + Acetyl-CoA + HCO3- <=> ADP + Orthophosphate + Malonyl-CoA (R00742, EC 6.4.1.2). Catalysed by acetyl-CoA/propionyl-CoA/long-chain acyl-CoA carboxylase, biotin carboxylase, biotin carboxyl carrier protein: accA3 (MULP_01411); acetyl-CoA/propionyl-CoA carboxylase carboxyl transferase subunit: accD6 (MULP_03601).
3-Hydroxypropionyl-CoA <=> Propenoyl-CoA. 3-Hydroxypropionyl-CoA <=> Propenoyl-CoA + H2O (R03045, EC 4.2.1.17). Catalysed by enoyl-CoA hydratase: echA17 (MULP_01816), MULP_03330, echA8 (MULP_04611); 3-hydroxyacyl-CoA dehydrogenase / enoyl-CoA hydratase / 3-hydroxybutyryl-CoA epimerase: fadB (MULP_04892).
Propanoyl-CoA <=> (S)-Methylmalonyl-CoA. ATP + Propanoyl-CoA + HCO3- <=> ADP + Orthophosphate + (S)-Methylmalonyl-CoA (R01859, EC 6.4.1.3). Catalysed by acetyl-CoA/propionyl-CoA/long-chain acyl-CoA carboxylase, biotin carboxylase, biotin carboxyl carrier protein: accA3; acetyl-CoA/propionyl-CoA carboxylase carboxyl transferase subunit: accD6; propionyl-CoA/long-chain acyl-CoA carboxylase carboxyl transferase subunit: accD5 (MULP_01416); acyl-CoA carboxylase epsilon subunit: MULP_01415.
(S)-Methylmalonyl-CoA <=> (R)-Methylmalonyl-CoA. (R)-Methylmalonyl-CoA <=> (S)-Methylmalonyl-CoA (R02765, EC 5.1.99.1). Catalysed by methylmalonyl-CoA/ethylmalonyl-CoA epimerase: gloA_1 (MULP_04241).
(R)-Methylmalonyl-CoA <=> Succinyl-CoA (R00833, EC 5.4.99.2). Catalysed by methylmalonyl-CoA mutase: mutB (MULP_03309), mutA (MULP_03310); methylmalonyl-CoA mutase, C-terminal domain: mcmA2b (MULP_05026).
2-Methylfumaryl-CoA <=> 3-Methylfumaryl-CoA (R09283, EC 5.4.1.3). Catalysed by 2-methylfumaryl-CoA isomerase: MULP_04196.
Crotonoyl-CoA <=> (S)-3-Hydroxybutanoyl-CoA. (S)-3-Hydroxybutanoyl-CoA <=> Crotonoyl-CoA + H2O (R03026, EC 4.2.1.17). Catalysed by enoyl-CoA hydratase: echA17, MULP_03330, echA8; 3-hydroxyacyl-CoA dehydrogenase / enoyl-CoA hydratase / 3-hydroxybutyryl-CoA epimerase: fadB.
(S)-3-Hydroxybutanoyl-CoA <=> Acetoacetyl-CoA. (S)-3-Hydroxybutanoyl-CoA + NAD+ <=> Acetoacetyl-CoA + NADH + H+ (R01975, EC 1.1.1.35). Catalysed by 3-hydroxyacyl-CoA dehydrogenase / enoyl-CoA hydratase / 3-hydroxybutyryl-CoA epimerase: fadB.
Acetoacetyl-CoA <=> Acetyl-CoA. 2 Acetyl-CoA <=> CoA + Acetoacetyl-CoA (R00238, EC 2.3.1.16, 2.3.1.9). Catalysed by acetyl-CoA C-acetyltransferase: fadA2 (MULP_00505), MULP_02501, MULP_04197, fadA4 (MULP_04240), fadA3 (MULP_04608), MULP_04762, fadA (MULP_04893), ltp3 (MULP_05256), fadA5 (MULP_05285), fadA6_1 (MULP_05303); acetyl-CoA acyltransferase: fadA5 (MULP_05285), fadA6_1 (MULP_05303), ltp1_1 (MULP_00127), fadA6_4 (MULP_01485), ltp1 (MULP_02089), fadA6_3 (MULP_04516), fadA6_2 (MULP_04963), MULP_05018.
(2S)-Ethylmalonyl-CoA <=> (2R)-Ethylmalonyl-CoA (R09979, EC 5.1.99.1). Catalysed by methylmalonyl-CoA/ethylmalonyl-CoA epimerase: gloA_1.
Oxaloacetate + Acetyl-CoA <=> Citrate. Citrate + CoA <=> Acetyl-CoA + H2O + Oxaloacetate (R00351, EC 2.3.3.1, 2.3.3.5). Catalysed by citrate synthase: gltA1, gltA2 (MULP_04855), citA (MULP_04858).
Isocitrate <=> Oxalosuccinate. Isocitrate + NADP+ <=> Oxalosuccinate + NADPH + H+ (R01899, EC 1.1.1.42). Catalysed by isocitrate dehydrogenase: icd2, icd.
Oxalosuccinate <=> 2-Oxoglutarate. Oxalosuccinate <=> 2-Oxoglutarate + CO2 (R00268, EC 1.1.1.42). Catalysed by isocitrate dehydrogenase: icd2, icd.
2-Oxoglutarate <=> L-Glutamate. L-Glutamate + NADP+ + H2O <=> 2-Oxoglutarate + Ammonia + NADPH + H+ (R00248, EC 1.4.1.13). Catalysed by glutamate synthase (NADPH) large chain: gltB (MULP_05694); glutamate synthase (NADPH) small chain: gltD (MULP_05693).
5-Aminopentanoate <=> 5-Oxopentanoate. 5-Aminopentanoate + 2-Oxoglutarate <=> 5-Oxopentanoate + L-Glutamate (R02274, EC 2.6.1.48). Catalysed by 4-aminobutyrate aminotransferase / (S)-3-amino-2-methylpropionate transaminase / 5-aminovalerate transaminase: gabT (MULP_03032).
5-Oxopentanoate <=> Glutarate. 5-Oxopentanoate + NAD+ + H2O <=> Glutarate + NADH + H+ (R02401, EC 1.2.1.20). Catalysed by succinate-semialdehyde dehydrogenase / glutarate-semialdehyde dehydrogenase: gabD1 (MULP_00490), gabD2 (MULP_02296).
Glutaryl-CoA <=> Crotonoyl-CoA. Glutaryl-CoA + Electron-transferring flavoprotein <=> Crotonoyl-CoA + Reduced electron-transferring flavoprotein + CO2 (R02488, EC 1.3.8.6). Catalysed by glutaryl-CoA dehydrogenase: fadE7 (MULP_00697).
L-2-Aminoadipate 6-semialdehyde <=> L-2-Aminoadipate (R13037). Catalysed by L-aminoadipate-semialdehyde dehydrogenase: pcd (MULP_01400).
Glycine <=> L-Serine. 5,10-Methylenetetrahydrofolate + Glycine + H2O <=> Tetrahydrofolate + L-Serine (R00945, EC 2.1.2.1). Catalysed by glycine hydroxymethyltransferase: glyA2 (MULP_00181), glyA1 (MULP_04590).
D-Glycerate <=> 2-Phospho-D-glycerate. D-Glycerate + ATP <=> 2-Phospho-D-glycerate + ADP (R08572, EC 2.7.1.165). Catalysed by glycerate 2-kinase: MULP_03481.
2-Phospho-D-glycerate <=> Phosphoenolpyruvate. 2-Phospho-D-glycerate <=> Phosphoenolpyruvate + H2O (R00658, EC 4.2.1.11). Catalysed by enolase 1/2/3: eno (MULP_04678).
2-(1,2-Epoxy-1,2-dihydrophenyl)acetyl-CoA <=> 2-Oxepin-2(3H)-ylideneacetyl-CoA (R09837, EC 5.3.3.18). Catalysed by 2-(1,2-epoxy-1,2-dihydrophenyl)acetyl-CoA isomerase: echA10_1 (MULP_04186).
3-Oxo-5,6-dehydrosuberyl-CoA <=> 5-Carboxy-2-pentenoyl-CoA. 3-Oxo-5,6-dehydrosuberyl-CoA + CoA <=> 5-Carboxy-2-pentenoyl-CoA + Acetyl-CoA (R09839, EC 2.3.1.223). Catalysed by 2-(1,2-epoxy-1,2-dihydrophenyl)acetyl-CoA isomerase: echA10_1.
5-Carboxy-2-pentenoyl-CoA <=> (3S)-3-Hydroxyadipyl-CoA. 5-Carboxy-2-pentenoyl-CoA + H2O <=> (3S)-3-Hydroxyadipyl-CoA (R06942, EC 4.2.1.17). Catalysed by enoyl-CoA hydratase: echA17, MULP_03330, echA8; 3-hydroxyacyl-CoA dehydrogenase / enoyl-CoA hydratase / 3-hydroxybutyryl-CoA epimerase: fadB.
(3S)-3-Hydroxyadipyl-CoA <=> 3-Oxoadipyl-CoA. (3S)-3-Hydroxyadipyl-CoA + NAD+ <=> 3-Oxoadipyl-CoA + NADH + H+ (R06941, EC 1.1.1.157, 1.1.1.35). Catalysed by 3-hydroxybutyryl-CoA dehydrogenase: fadB2 (MULP_00809), fadB3 (MULP_01490); 3-hydroxyacyl-CoA dehydrogenase / enoyl-CoA hydratase / 3-hydroxybutyryl-CoA epimerase: fadB.
3-Oxoadipyl-CoA <=> Succinyl-CoA. Succinyl-CoA + Acetyl-CoA <=> CoA + 3-Oxoadipyl-CoA (R00829, EC 2.3.1.16). Catalysed by acetyl-CoA acyltransferase: fadA5, fadA6_1, ltp1_1, fadA6_4, ltp1, fadA6_3, fadA6_2, MULP_05018.
Acetate <=> Acetyl phosphate. ATP + Acetate <=> ADP + Acetyl phosphate (R00315, EC 2.7.2.1). Catalysed by acetate kinase: ackA (MULP_00711).
Acetate <=> Acetyl-CoA. ATP + Acetate + CoA <=> AMP + Diphosphate + Acetyl-CoA (R00235, EC 6.2.1.1). Catalysed by acetyl-CoA synthetase: acs_1 (MULP_03738), acs (MULP_05431).
10-Formyltetrahydrofolate <=> 5,10-Methenyltetrahydrofolate. 5,10-Methenyltetrahydrofolate + H2O <=> 10-Formyltetrahydrofolate + H+ (R01655, EC 3.5.4.9). Catalysed by methylenetetrahydrofolate dehydrogenase (NADP+) / methenyltetrahydrofolate cyclohydrolase: folD (MULP_01325).
5,10-Methenyltetrahydrofolate <=> 5,10-Methylenetetrahydrofolate. 5,10-Methylenetetrahydrofolate + NADP+ <=> 5,10-Methenyltetrahydrofolate + NADPH (R01220, EC 1.5.1.5). Catalysed by methylenetetrahydrofolate dehydrogenase (NADP+) / methenyltetrahydrofolate cyclohydrolase: folD.
Maleic acid <=> Fumarate (R01087, EC 5.2.1.1). Catalysed by maleate isomerase: MULP_03664.
(2R)-3-Sulfolactate <=> 3-Sulfopyruvate. (2R)-3-Sulfolactate + NAD+ <=> 3-Sulfopyruvate + NADH + H+ (R07136, EC 1.1.1.37). Catalysed by malate dehydrogenase: mdh.
L-Xylulose 5-phosphate <=> L-Ribulose 5-phosphate. L-Ribulose 5-phosphate <=> L-Xylulose 5-phosphate (R03244, EC 5.1.3.22). Catalysed by L-ribulose-5-phosphate 3-epimerase: MULP_03103.
3-Oxopropanoate <=> Acetyl-CoA. 3-Oxopropanoate + CoA + NAD+ <=> Acetyl-CoA + CO2 + NADH + H+ (R00705, EC 1.2.1.18, 1.2.1.27). Catalysed by malonate-semialdehyde dehydrogenase (acetylating) / methylmalonate-semialdehyde dehydrogenase: mmsA (MULP_01211).
3-Oxopropanoate <=> Acetyl-CoA. 3-Oxopropanoate + CoA + NADP+ <=> Acetyl-CoA + CO2 + NADPH + H+ (R00706, EC 1.2.1.18). Catalysed by malonate-semialdehyde dehydrogenase (acetylating) / methylmalonate-semialdehyde dehydrogenase: mmsA.
D-Fructose 6-phosphate <=> D-Fructose 1,6-bisphosphate. ATP + D-Fructose 6-phosphate <=> ADP + D-Fructose 1,6-bisphosphate (R00756, EC 2.7.1.11). Catalysed by 6-phosphofructokinase 2: pfkB_1 (MULP_03732); ATP-dependent phosphofructokinase / diphosphate-dependent phosphofructokinase: pfkA (MULP_01856), pfkA_1 (MULP_03675).
2-Oxo-2,3-dihydrofuran-5-acetate <=> 3-Oxoadipate. 2-Oxo-2,3-dihydrofuran-5-acetate + H2O <=> 3-Oxoadipate (R02991, EC 3.1.1.24). Catalysed by 3-oxoadipate enol-lactonase: MULP_00073.
Nitrite <=> Ammonia. Ammonia + 3 NAD+ + 2 H2O <=> Nitrite + 3 NADH + 3 H+ (R00787, EC 1.7.1.15). Catalysed by nitrite reductase (NADH) large subunit: nirB (MULP_00519); nitrite reductase (NADH) small subunit: nirD (MULP_00520).
Nitric oxide <=> Nitrous oxide. 2 Nitric oxide + 2 Ferrocytochrome c + 2 H+ <=> Nitrous oxide + 2 Ferricytochrome c + H2O (R00294, EC 1.7.2.5). Catalysed by nitric oxide reductase subunit B: MULP_01035.
Acetaldehyde <=> Acetate. Acetaldehyde + NAD+ + H2O <=> Acetate + NADH + H+ (R00710, EC 1.2.1.3). Catalysed by aldehyde dehydrogenase (NAD+): MULP_00337, MULP_00467, MULP_02641, MULP_04137, aldA_2 (MULP_04523), MULP_04936, aldA (MULP_05171).
Acetaldehyde <=> Acetate. Acetaldehyde + NADP+ + H2O <=> Acetate + NADPH + H+ (R00711, EC 1.2.1.-). Catalysed by aldehyde dehydrogenase: MULP_05153.
Glycolate <=> Glyoxylate. Glycolate + Oxygen <=> Glyoxylate + Hydrogen peroxide (R00475, EC 1.1.3.15). Catalysed by glycolate dehydrogenase FAD-linked subunit: MULP_03677, MULP_04355.
Glycolate <=> Glyoxylate. Glycolate + Acceptor <=> Glyoxylate + Reduced acceptor (R00476, EC 1.1.99.14). Catalysed by glycolate dehydrogenase FAD-linked subunit: MULP_03677, MULP_04355.
Succinate + 2-Hydroxy-2,4-pentadienoate <=> 2-Hydroxy-6-oxonona-2,4-diene-1,9-dioate. 2-Hydroxy-2,4-pentadienoate + Succinate <=> 2-Hydroxy-6-oxonona-2,4-diene-1,9-dioate + H2O (R02603, EC 3.7.1.14). Catalysed by 2-hydroxy-6-oxonona-2,4-dienedioate hydrolase: MULP_04949, bphD_1.
(S)-Malate <=> Glyoxylate. (S)-Malate + CoA <=> Acetyl-CoA + H2O + Glyoxylate (R00472, EC 2.3.3.9). Catalysed by malate synthase: glcB (MULP_02463).
Pyruvate <=> Phosphoenolpyruvate. ATP + Pyruvate <=> ADP + Phosphoenolpyruvate (R00200, EC 2.7.1.40). Catalysed by pyruvate kinase: pykA (MULP_03197).
Phosphoenolpyruvate <=> Enolpyruvoyl-2-diphospho-5'-guanosine. Phosphoenolpyruvate + GTP <=> Enolpyruvoyl-2-diphospho-5'-guanosine + Diphosphate (R12646, EC 2.7.7.105). Catalysed by 2-phospho-L-lactate/phosphoenolpyruvate guanylyltransferase: cofC.
Enolpyruvoyl-2-diphospho-5'-guanosine + 7,8-Didemethyl-8-hydroxy-5-deazariboflavin <=> Dehydro coenzyme F420-0. Enolpyruvoyl-2-diphospho-5'-guanosine + 7,8-Didemethyl-8-hydroxy-5-deazariboflavin <=> GMP + Dehydro coenzyme F420-0 (R12648, EC 2.7.8.28). Catalysed by LPPG:FO 2-phospho-L-lactate transferase: fbiA.
Dehydro coenzyme F420-0 <=> Coenzyme F420-0. Coenzyme F420-0 + FMN <=> Dehydro coenzyme F420-0 + Reduced FMN (R12720, EC 1.3.8.17). Catalysed by dehydro coenzyme F420 reductase / coenzyme F420-0:L-glutamate ligase / coenzyme F420-1:gamma-L-glutamate ligase: fbiB.
Pyruvate <=> Acetyl-CoA. Pyruvate + CoA + NAD+ <=> Acetyl-CoA + CO2 + NADH + H+ (R00209, EC 1.2.1.104). Catalysed by pyruvate dehydrogenase E1 component subunit alpha: MULP_03739; pyruvate dehydrogenase E1 component subunit beta: MULP_03740; pyruvate dehydrogenase E1 component: aceE (MULP_03595), aceE_1 (MULP_04211); dihydrolipoyl dehydrogenase: lpd (MULP_00791); pyruvate dehydrogenase E2 component (dihydrolipoyllysine-residue acetyltransferase): sucB (MULP_03493), MULP_03741.
Pyruvate + Succinate semialdehyde <=> 2,4-Dihydroxyhept-2-enedioate. Succinate semialdehyde + Pyruvate <=> 2,4-Dihydroxyhept-2-enedioate (R01647, EC 4.1.2.52). Catalysed by 4-hydroxy-2-oxoheptanedioate aldolase: MULP_00389.
Succinate semialdehyde <=> Succinate. Succinate semialdehyde + NAD+ + H2O <=> Succinate + NADH + H+ (R00713, EC 1.2.1.16). Catalysed by succinate-semialdehyde dehydrogenase / glutarate-semialdehyde dehydrogenase: gabD1, gabD2.
Succinate semialdehyde <=> Succinate. Succinate semialdehyde + NADP+ + H2O <=> Succinate + NADPH + H+ (R00714, EC 1.2.1.16, 1.2.1.79). Catalysed by succinate-semialdehyde dehydrogenase / glutarate-semialdehyde dehydrogenase: gabD1, gabD2.
(S)-3-Hydroxybutanoyl-CoA <=> Acetoacetyl-CoA. (S)-3-Hydroxybutanoyl-CoA + NADP+ <=> Acetoacetyl-CoA + NADPH + H+ (R01976, EC 1.1.1.157). Catalysed by 3-hydroxybutyryl-CoA dehydrogenase: fadB2, fadB3.
Oxaloacetate <=> Phosphoenolpyruvate. GTP + Oxaloacetate <=> GDP + Phosphoenolpyruvate + CO2 (R00431, EC 4.1.1.32). Catalysed by phosphoenolpyruvate carboxykinase (GTP): pckG (MULP_00443).
Oxaloacetate <=> Phosphoenolpyruvate. ITP + Oxaloacetate <=> IDP + Phosphoenolpyruvate + CO2 (R00726, EC 4.1.1.32). Catalysed by phosphoenolpyruvate carboxykinase (GTP): pckG.
Adipyl-CoA <=> 5-Carboxy-2-pentenoyl-CoA. Adipyl-CoA + FAD <=> 5-Carboxy-2-pentenoyl-CoA + FADH2 (R06943, EC 1.3.99.-). Catalysed by acyl-CoA dehydrogenase: fadE (MULP_04199).
L-Glutamate <=> L-Glutamine. 2 L-Glutamate + NADP+ <=> L-Glutamine + 2-Oxoglutarate + NADPH + H+ (R00114, EC 1.4.1.13). Catalysed by glutamate synthase (NADPH) large chain: gltB; glutamate synthase (NADPH) small chain: gltD.
L-Glutamate <=> 2-Oxoglutarate. L-Glutamate + NAD+ + H2O <=> 2-Oxoglutarate + Ammonia + NADH + H+ (R00243, EC 1.4.1.2). Catalysed by glutamate dehydrogenase: gdh (MULP_04069).
2-Oxoglutarate <=> Succinyl-CoA. 2-Oxoglutarate + CoA + NAD+ <=> Succinyl-CoA + CO2 + NADH + H+ (R08549, EC 1.2.1.105). Catalysed by dihydrolipoyl dehydrogenase: lpd; multifunctional 2-oxoglutarate metabolism enzyme: kgd (MULP_04368).
L-Glutamate <=> 4-Aminobutanoate. L-Glutamate <=> 4-Aminobutanoate + CO2 (R00261, EC 4.1.1.15). Catalysed by glutamate decarboxylase: gadB (MULP_01250).
4-Aminobutanoate <=> Succinate semialdehyde. 4-Aminobutanoate + 2-Oxoglutarate <=> Succinate semialdehyde + L-Glutamate (R01648, EC 2.6.1.19). Catalysed by 4-aminobutyrate aminotransferase / (S)-3-amino-2-methylpropionate transaminase / 5-aminovalerate transaminase: gabT.
L-Glutamate <=> L-Glutamyl-tRNA(Glu). tRNA(Glu) + L-Glutamate + ATP <=> L-Glutamyl-tRNA(Glu) + Diphosphate + AMP (R05578, EC 6.1.1.17). Catalysed by glutamyl-tRNA synthetase: gltS (MULP_01872).
L-Glutamyl-tRNA(Glu) <=> (S)-4-Amino-5-oxopentanoate. L-Glutamyl-tRNA(Glu) + NADPH + H+ <=> (S)-4-Amino-5-oxopentanoate + tRNA(Glu) + NADP+ (R04109, EC 1.2.1.70). Catalysed by glutamyl-tRNA reductase: hemA (MULP_00874).
(S)-4-Amino-5-oxopentanoate <=> 5-Aminolevulinate. 5-Aminolevulinate <=> (S)-4-Amino-5-oxopentanoate (R02272, EC 5.4.3.8). Catalysed by glutamate-1-semialdehyde 2,1-aminomutase: hemL (MULP_00898).
5-Aminolevulinate <=> Porphobilinogen. 2 5-Aminolevulinate <=> Porphobilinogen + 2 H2O (R00036, EC 4.2.1.24). Catalysed by porphobilinogen synthase: hemB (MULP_00871).
Porphobilinogen <=> Hydroxymethylbilane. 4 Porphobilinogen + H2O <=> Hydroxymethylbilane + 4 Ammonia (R00084, EC 2.5.1.61). Catalysed by hydroxymethylbilane synthase: hemC (MULP_00873).
Hydroxymethylbilane <=> Uroporphyrinogen III. Hydroxymethylbilane <=> Uroporphyrinogen III + H2O (R03165, EC 4.2.1.75). Catalysed by uroporphyrinogen-III synthase: MULP_00523; uroporphyrinogen III methyltransferase / synthase: hemD (MULP_00872).
Uroporphyrinogen III <=> Precorrin 2. 2 S-Adenosyl-L-methionine + Uroporphyrinogen III <=> 2 S-Adenosyl-L-homocysteine + Precorrin 2 (R03194, EC 2.1.1.107). Catalysed by uroporphyrin-III C-methyltransferase / precorrin-2 dehydrogenase / sirohydrochlorin ferrochelatase: cysG (MULP_02055); uroporphyrinogen III methyltransferase / synthase: hemD.
Precorrin 2 <=> Sirohydrochlorin. Precorrin 2 + NAD+ <=> Sirohydrochlorin + NADH + H+ (R03947, EC 1.3.1.76). Catalysed by uroporphyrin-III C-methyltransferase / precorrin-2 dehydrogenase / sirohydrochlorin ferrochelatase: cysG.
Isocitrate <=> Glyoxylate. Isocitrate <=> Succinate + Glyoxylate (R00479, EC 4.1.3.1). Catalysed by isocitrate/methylisocitrate lyase: icl, icl2.
3-Phospho-D-glycerate <=> 3-Phosphonooxypyruvate. 3-Phospho-D-glycerate + NAD+ <=> 3-Phosphonooxypyruvate + NADH + H+ (R01513, EC 1.1.1.95). Catalysed by D-3-phosphoglycerate dehydrogenase / 2-oxoglutarate reductase: serA2 (MULP_01197), serA (MULP_01867).
D-Fructose 6-phosphate <=> D-Erythrose 4-phosphate. D-Fructose 6-phosphate + Orthophosphate <=> Acetyl phosphate + D-Erythrose 4-phosphate + H2O (R00761, EC 4.1.2.22). Catalysed by xylulose-5-phosphate/fructose-6-phosphate phosphoketolase: xfp (MULP_02495).
D-Fructose 6-phosphate <=> D-Fructose 1,6-bisphosphate. Diphosphate + D-Fructose 6-phosphate <=> Orthophosphate + D-Fructose 1,6-bisphosphate (R00764, EC 2.7.1.90). Catalysed by ATP-dependent phosphofructokinase / diphosphate-dependent phosphofructokinase: pfkA, pfkA_1.
D-Ribose 5-phosphate <=> 5-Phospho-alpha-D-ribose 1-diphosphate. ATP + D-Ribose 5-phosphate <=> AMP + 5-Phospho-alpha-D-ribose 1-diphosphate (R01049, EC 2.7.6.1). Catalysed by ribose-phosphate pyrophosphokinase: prsA (MULP_04684).
L-Serine <=> O-Acetyl-L-serine. L-Serine + Acetyl-CoA <=> O-Acetyl-L-serine + CoA (R00586, EC 2.3.1.30). Catalysed by serine O-acetyltransferase: cysE (MULP_03896), cysE_1 (MULP_04698).
Hydrogen sulfide + O-Acetyl-L-serine <=> Acetate + L-Cysteine. O-Acetyl-L-serine + Hydrogen sulfide <=> L-Cysteine + Acetate (R00897, EC 2.5.1.47). Catalysed by cysteine synthase: cysK1 (MULP_03895), cysK (MULP_05449).

This pathway is Microbial metabolism in diverse environments - Mycobacterium liflandii.
KEGG pathway mli01120
Class: Pathway map
